Pathway: Carbon metabolism - Sphingopyxis sp. QXT-31
KEGG pathway sphq01200
Organism: Sphingopyxis sp. QXT-31 (Prokaryotes > Bacteria > Alphaproteobacteria > Sphingopyxis)
The steps and any description are KEGG's general ones. This genome's genes are matched to them by orthology.
Class: Pathway map

Carbon metabolism is the most basic aspect of life. This map presents an overall view of central carbon metabolism, where the number of carbons is shown for each compound denoted by a circle, excluding a cofactor (CoA, CoM, THF, or THMPT) that is replaced by an asterisk. The map contains carbon utilization pathways of glycolysis (map00010), pentose phosphate pathway (map00030), and citrate cycle (map00020), and six known carbon fixation pathways (map00710 and map00720) as well as some pathways of methane metabolism (map00680). The six carbon fixation pathways are: (1) reductive pentose phosphate cycle (Calvin cycle) in plants and cyanobacteria that perform oxygenic photosynthesis, (2) reductive citrate cycle in photosynthetic green sulfur bacteria and some chemolithoautotrophs, (3) 3-hydroxypropionate bi-cycle in photosynthetic green nonsulfur bacteria, two variants of 4-hydroxybutyrate pathways in Crenarchaeota called (4) hydroxypropionate-hydroxybutyrate cycle and (5) dicarboxylate-hydroxybutyrate cycle, and (6) reductive acetyl-CoA pathway in methanogenic bacteria.

Citrate cycle (TCA cycle, Krebs cycle) (module M00009, complete in this genome)
Step 1: Acetyl-CoA + Oxaloacetate <=> Citrate. Citrate + CoA <=> Acetyl-CoA + H2O + Oxaloacetate (R00351, EC 2.3.3.1). Catalysed by citrate synthase: BWQ93_07760.
Step 2: Citrate => Isocitrate. Citrate <=> cis-Aconitate + H2O (R01325, EC 4.2.1.3). Catalysed by aconitate hydratase A / 2-methylisocitrate dehydratase: BWQ93_18460. Then: Isocitrate <=> cis-Aconitate + H2O (R01900, EC 4.2.1.3). Catalysed by aconitate hydratase A / 2-methylisocitrate dehydratase: BWQ93_18460. Alternatively: Citrate <=> Isocitrate (R01324, EC 4.2.1.3). Catalysed by aconitate hydratase A / 2-methylisocitrate dehydratase: BWQ93_18460.
Step 3: Isocitrate => 2-Oxoglutarate. Isocitrate + NADP+ <=> Oxalosuccinate + NADPH + H+ (R01899, EC 1.1.1.42). Catalysed by isocitrate dehydrogenase: BWQ93_10205. Then: Oxalosuccinate <=> 2-Oxoglutarate + CO2 (R00268, EC 1.1.1.42). Catalysed by isocitrate dehydrogenase: BWQ93_10205. Alternatively: Isocitrate + NADP+ <=> 2-Oxoglutarate + CO2 + NADPH + H+ (R00267, EC 1.1.1.42). Catalysed by isocitrate dehydrogenase: BWQ93_10205.
Step 4: 2-Oxoglutarate + Enzyme N6-(lipoyl)lysine => [Dihydrolipoyllysine-residue succinyltransferase] S-succinyldihydrolipoyllysine. 2-Oxoglutarate + Thiamin diphosphate <=> 3-Carboxy-1-hydroxypropyl-ThPP + CO2 (R00621, EC 1.2.4.2). Catalysed by 2-oxoglutarate dehydrogenase E1 component: BWQ93_11245. Then: 3-Carboxy-1-hydroxypropyl-ThPP + Enzyme N6-(lipoyl)lysine <=> [Dihydrolipoyllysine-residue succinyltransferase] S-succinyldihydrolipoyllysine + Thiamin diphosphate (R03316, EC 1.2.4.2). Catalysed by 2-oxoglutarate dehydrogenase E1 component: BWQ93_11245. Alternatively: 2-Oxoglutarate + Enzyme N6-(lipoyl)lysine <=> [Dihydrolipoyllysine-residue succinyltransferase] S-succinyldihydrolipoyllysine + CO2 (R01700, EC 1.2.4.2). Catalysed by 2-oxoglutarate dehydrogenase E1 component: BWQ93_11245.
Step 5: [Dihydrolipoyllysine-residue succinyltransferase] S-succinyldihydrolipoyllysine => Succinyl-CoA + Enzyme N6-(dihydrolipoyl)lysine. Succinyl-CoA + Enzyme N6-(dihydrolipoyl)lysine <=> CoA + [Dihydrolipoyllysine-residue succinyltransferase] S-succinyldihydrolipoyllysine (R02570, EC 2.3.1.61). Catalysed by 2-oxoglutarate dehydrogenase E2 component (dihydrolipoamide succinyltransferase): BWQ93_11240.
Step 6: Enzyme N6-(dihydrolipoyl)lysine => Enzyme N6-(lipoyl)lysine. Enzyme N6-(dihydrolipoyl)lysine + NAD+ <=> Enzyme N6-(lipoyl)lysine + NADH + H+ (R07618, EC 1.8.1.4). Catalysed by dihydrolipoyl dehydrogenase: BWQ93_07245, BWQ93_11230.
  Alternative to steps 4-5: 2-Oxoglutarate <=> Succinyl-CoA. 2 Reduced ferredoxin + Succinyl-CoA + CO2 + 2 H+ <=> 2 Oxidized ferredoxin + 2-Oxoglutarate + CoA (R01197, EC 1.2.7.11, 1.2.7.3). Catalysed by 2-oxoglutarate/2-oxoacid ferredoxin oxidoreductase subunit alpha: BWQ93_06555; 2-oxoglutarate/2-oxoacid ferredoxin oxidoreductase subunit beta: BWQ93_06550.
Step 7: Succinyl-CoA <=> Succinate. ATP + Succinate + CoA <=> ADP + Orthophosphate + Succinyl-CoA (R00405, EC 6.2.1.5). Catalysed by succinyl-CoA synthetase alpha subunit: BWQ93_11250; succinyl-CoA synthetase beta subunit: BWQ93_12900.
Step 8: Succinate <=> Fumarate. Quinone + Succinate <=> Hydroquinone + Fumarate (R02164, EC 1.3.5.1). Catalysed by succinate dehydrogenase flavoprotein subunit: BWQ93_12520; succinate dehydrogenase iron-sulfur subunit: BWQ93_11305; succinate dehydrogenase cytochrome b subunit: BWQ93_12530; succinate dehydrogenase membrane anchor subunit: BWQ93_12525.
Step 9: Fumarate <=> (S)-Malate. (S)-Malate <=> Fumarate + H2O (R01082, EC 4.2.1.2). Catalysed by fumarate hydratase, class I: BWQ93_12955; fumarate hydratase, class II: BWQ93_14350.
Step 10: (S)-Malate <=> Oxaloacetate. (S)-Malate + NAD+ <=> Oxaloacetate + NADH + H+ (R00342, EC 1.1.1.37). Catalysed by malate dehydrogenase: BWQ93_11265.

Glycolysis, core module involving three-carbon compounds (module M00002, complete in this genome)
Step 1: Glycerone phosphate <=> D-Glyceraldehyde 3-phosphate. D-Glyceraldehyde 3-phosphate <=> Glycerone phosphate (R01015, EC 5.3.1.1). Catalysed by triosephosphate isomerase (TIM): BWQ93_07690.
Step 2: D-Glyceraldehyde 3-phosphate <=> 3-Phospho-D-glyceroyl phosphate. D-Glyceraldehyde 3-phosphate + Orthophosphate + NAD+ <=> 3-Phospho-D-glyceroyl phosphate + NADH + H+ (R01061, EC 1.2.1.12). Catalysed by glyceraldehyde 3-phosphate dehydrogenase (phosphorylating): BWQ93_04955.
Step 3: 3-Phospho-D-glyceroyl phosphate <=> 3-Phospho-D-glycerate. ATP + 3-Phospho-D-glycerate <=> ADP + 3-Phospho-D-glyceroyl phosphate (R01512, EC 2.7.2.3). Catalysed by phosphoglycerate kinase: BWQ93_04960.
Step 4: 3-Phospho-D-glycerate <=> 2-Phospho-D-glycerate. 2-Phospho-D-glycerate <=> 3-Phospho-D-glycerate (R01518, EC 5.4.2.11). Catalysed by 2,3-bisphosphoglycerate-dependent phosphoglycerate mutase: gpmA (BWQ93_16020).
Step 5: 2-Phospho-D-glycerate <=> Phosphoenolpyruvate. 2-Phospho-D-glycerate <=> Phosphoenolpyruvate + H2O (R00658, EC 4.2.1.11). Catalysed by enolase 1/2/3: BWQ93_04080, BWQ93_06760.
Step 6: Phosphoenolpyruvate => Pyruvate. ATP + Pyruvate <=> ADP + Phosphoenolpyruvate (R00200, EC 2.7.1.40). Catalysed by pyruvate kinase: BWQ93_19490.

Glyoxylate cycle (module M00012, complete in this genome)
Step 1: Acetyl-CoA + Oxaloacetate <=> Citrate. Reaction R00351 (BWQ93_07760), as in step 1 of module M00009.
Step 2: Citrate => cis-Aconitate. Reaction R01325 (BWQ93_18460), as in step 2 of module M00009.
Step 3: cis-Aconitate => Isocitrate. Reaction R01900 (BWQ93_18460), as in step 2 of module M00009.
Step 4: Isocitrate => Glyoxylate. Isocitrate <=> Succinate + Glyoxylate (R00479, EC 4.1.3.1). Catalysed by isocitrate/methylisocitrate lyase: BWQ93_04355.
Step 5: Acetyl-CoA + Glyoxylate => (S)-Malate. (S)-Malate + CoA <=> Acetyl-CoA + H2O + Glyoxylate (R00472, EC 2.3.3.9). Catalysed by malate synthase: BWQ93_00235. Alternatively: L-Malyl-CoA <=> Acetyl-CoA + Glyoxylate (R00473). No gene is listed for this reaction. Then: L-Malyl-CoA + H2O <=> (S)-Malate + CoA (R10612, EC 3.1.2.30). Catalysed by (3S)-malyl-CoA thioesterase: BWQ93_11140.
Step 6: (S)-Malate <=> Oxaloacetate. Reaction R00342 (BWQ93_11265), as in step 10 of module M00009.

Pentose phosphate pathway, non-oxidative phase, fructose-6P => ribose-5P (module M00007, complete in this genome)
Step 1: D-Fructose 6-phosphate + D-Glyceraldehyde 3-phosphate <=> D-Erythrose 4-phosphate + D-Xylulose 5-phosphate (R01067, EC 2.2.1.1). Catalysed by transketolase: BWQ93_04950.
Step 2: D-Erythrose 4-phosphate + D-Fructose 6-phosphate <=> Sedoheptulose 7-phosphate + D-Glyceraldehyde 3-phosphate. Sedoheptulose 7-phosphate + D-Glyceraldehyde 3-phosphate <=> D-Erythrose 4-phosphate + D-Fructose 6-phosphate (R08575, EC 2.2.1.2). Catalysed by transaldolase: BWQ93_10910.
Step 3: Sedoheptulose 7-phosphate + D-Glyceraldehyde 3-phosphate <=> D-Ribose 5-phosphate + D-Xylulose 5-phosphate (R01641, EC 2.2.1.1). Catalysed by transketolase: BWQ93_04950.
Step 4: D-Xylulose 5-phosphate <=> D-Ribulose 5-phosphate. D-Ribulose 5-phosphate <=> D-Xylulose 5-phosphate (R01529, EC 5.1.3.1). Catalysed by ribulose-phosphate 3-epimerase: BWQ93_18215.
Step 5: D-Ribulose 5-phosphate <=> D-Ribose 5-phosphate. Reaction R01056. No gene is listed for this step.

Glycine cleavage system (module M00621, complete in this genome)
Step 1: Glycine + Lipoylprotein <=> [Protein]-S8-aminomethyldihydrolipoyllysine + CO2 (R03425, EC 1.4.4.2). Catalysed by glycine cleavage system P protein (glycine dehydrogenase) subunit 1: BWQ93_00585; glycine cleavage system P protein (glycine dehydrogenase) subunit 2: BWQ93_00590.
Step 2: [Protein]-S8-aminomethyldihydrolipoyllysine + Tetrahydrofolate <=> Dihydrolipoylprotein + 5,10-Methylenetetrahydrofolate + Ammonia (R04125, EC 2.1.2.10). Catalysed by glycine cleavage system T protein (aminomethyltransferase): BWQ93_00575.
Step 3: Dihydrolipoylprotein => Lipoylprotein. Dihydrolipoylprotein + NAD+ <=> Lipoylprotein + NADH + H+ (R03815, EC 1.8.1.4). Catalysed by dihydrolipoyl dehydrogenase: BWQ93_07245, BWQ93_11230.
Step 4: From the substrate of step 2: Glycine + Tetrahydrofolate => Ammonia + 5,10-Methylenetetrahydrofolate. Glycine + Tetrahydrofolate + NAD+ <=> 5,10-Methylenetetrahydrofolate + Ammonia + CO2 + NADH + H+ (R01221, EC 1.4.1.27). Catalysed by glycine cleavage system P protein (glycine dehydrogenase) subunit 1: BWQ93_00585; glycine cleavage system P protein (glycine dehydrogenase) subunit 2: BWQ93_00590; dihydrolipoyl dehydrogenase: BWQ93_07245, BWQ93_11230; glycine cleavage system T protein (aminomethyltransferase): BWQ93_00575; glycine cleavage system H protein: BWQ93_00580.

Serine biosynthesis, glycerate-3P => serine (module M00020, complete in this genome)
Step 1: 3-Phospho-D-glycerate => 3-Phosphonooxypyruvate. 3-Phospho-D-glycerate + NAD+ <=> 3-Phosphonooxypyruvate + NADH + H+ (R01513, EC 1.1.1.95). Catalysed by D-3-phosphoglycerate dehydrogenase / 2-oxoglutarate reductase: BWQ93_19870.
Step 2: 3-Phosphonooxypyruvate => O-Phospho-L-serine. O-Phospho-L-serine + 2-Oxoglutarate <=> 3-Phosphonooxypyruvate + L-Glutamate (R04173, EC 2.6.1.52). Catalysed by phosphoserine aminotransferase: BWQ93_19875.
Step 3: O-Phospho-L-serine => L-Serine. O-Phospho-L-serine + H2O <=> L-Serine + Orthophosphate (R00582, EC 3.1.3.3). Catalysed by phosphoserine phosphatase: BWQ93_01515.

Propanoyl-CoA metabolism, propanoyl-CoA => succinyl-CoA (module M00741, complete in this genome)
Step 1: Propanoyl-CoA => (S)-Methylmalonyl-CoA. ATP + Propanoyl-CoA + HCO3- <=> ADP + Orthophosphate + (S)-Methylmalonyl-CoA (R01859, EC 6.4.1.3). Catalysed by propionyl-CoA carboxylase alpha subunit: BWQ93_07335; propionyl-CoA carboxylase beta subunit: BWQ93_07380.
Step 2: (S)-Methylmalonyl-CoA => (R)-Methylmalonyl-CoA. (R)-Methylmalonyl-CoA <=> (S)-Methylmalonyl-CoA (R02765, EC 5.1.99.1). Catalysed by methylmalonyl-CoA/ethylmalonyl-CoA epimerase: BWQ93_07370.
Step 3: (R)-Methylmalonyl-CoA <=> Succinyl-CoA (R00833, EC 5.4.99.2). Catalysed by methylmalonyl-CoA mutase: BWQ93_07360.

CAM (Crassulacean acid metabolism), light (module M00169, complete in this genome)
Step 1: (S)-Malate <=> Pyruvate + CO2. (S)-Malate + NADP+ <=> Pyruvate + CO2 + NADPH + H+ (R00216, EC 1.1.1.40). Catalysed by malate dehydrogenase (oxaloacetate-decarboxylating)(NADP+): BWQ93_16215.
Step 2: Pyruvate => Phosphoenolpyruvate. ATP + Pyruvate + Orthophosphate <=> AMP + Phosphoenolpyruvate + Diphosphate (R00206, EC 2.7.9.1). Catalysed by pyruvate, orthophosphate dikinase: BWQ93_01565.

Reductive pentose phosphate cycle (Calvin cycle) (module M00165, partly present)
Step 1: CO2 + D-Ribulose 1,5-bisphosphate => 3-Phospho-D-glycerate. Reaction R00024. No gene is listed for this step.
Step 2: 3-Phospho-D-glycerate <=> 3-Phospho-D-glyceroyl phosphate. Reaction R01512 (BWQ93_04960), as in step 3 of module M00002.
Step 3: 3-Phospho-D-glyceroyl phosphate <=> D-Glyceraldehyde 3-phosphate. Reaction R01061 (BWQ93_04955), as in step 2 of module M00002.
Step 4: D-Glyceraldehyde 3-phosphate <=> Glycerone phosphate. Reaction R01015 (BWQ93_07690), as in step 1 of module M00002.
Step 5: D-Glyceraldehyde 3-phosphate + Glycerone phosphate <=> D-Fructose 1,6-bisphosphate. D-Fructose 1,6-bisphosphate <=> Glycerone phosphate + D-Glyceraldehyde 3-phosphate (R01068, EC 4.1.2.13). Catalysed by fructose-bisphosphate aldolase, class I: BWQ93_04970.
Step 6: D-Fructose 1,6-bisphosphate => D-Fructose 6-phosphate. D-Fructose 1,6-bisphosphate + H2O <=> D-Fructose 6-phosphate + Orthophosphate (R00762, EC 3.1.3.11). Catalysed by fructose-1,6-bisphosphatase II / sedoheptulose-1,7-bisphosphatase: BWQ93_16760.
Step 7: D-Fructose 6-phosphate + D-Glyceraldehyde 3-phosphate <=> D-Erythrose 4-phosphate + D-Xylulose 5-phosphate. Reaction R01067 (BWQ93_04950), as in step 1 of module M00007.
Step 8: D-Erythrose 4-phosphate + Glycerone phosphate => Sedoheptulose 1,7-bisphosphate. Sedoheptulose 1,7-bisphosphate <=> Glycerone phosphate + D-Erythrose 4-phosphate (R01829, EC 4.1.2.13). Catalysed by fructose-bisphosphate aldolase, class I: BWQ93_04970.
Step 9: From the product of step 7: D-Erythrose 4-phosphate + D-Fructose 6-phosphate <=> Sedoheptulose 7-phosphate + D-Glyceraldehyde 3-phosphate. Reaction R08575 (BWQ93_10910), as in step 2 of module M00007.
Step 10: From the product of step 8: Sedoheptulose 1,7-bisphosphate => Sedoheptulose 7-phosphate. Sedoheptulose 1,7-bisphosphate + H2O <=> Sedoheptulose 7-phosphate + Orthophosphate (R01845, EC 3.1.3.11, 3.1.3.37). Catalysed by fructose-1,6-bisphosphatase II / sedoheptulose-1,7-bisphosphatase: BWQ93_16760.
Step 11: Sedoheptulose 7-phosphate + D-Glyceraldehyde 3-phosphate <=> D-Ribose 5-phosphate + D-Xylulose 5-phosphate. Reaction R01641 (BWQ93_04950), as in step 3 of module M00007.
Step 12: D-Ribose 5-phosphate <=> D-Ribulose 5-phosphate. Reaction R01056. No gene is listed for this step.
Step 13: From the product of step 11: D-Xylulose 5-phosphate <=> D-Ribulose 5-phosphate. Reaction R01529 (BWQ93_18215), as in step 4 of module M00007.
Step 14: D-Ribulose 5-phosphate => D-Ribulose 1,5-bisphosphate. Reaction R01523. No gene is listed for this step.

Glycolysis (Embden-Meyerhof pathway), glucose => pyruvate (module M00001, partly present)
Step 1: alpha-D-Glucose => alpha-D-Glucose 6-phosphate. ATP + alpha-D-Glucose <=> ADP + alpha-D-Glucose 6-phosphate (R01786, EC 2.7.1.2). Catalysed by glucokinase: BWQ93_01685.
Step 2: alpha-D-Glucose 6-phosphate <=> D-Fructose 6-phosphate (R13199, EC 5.3.1.9). Catalysed by glucose-6-phosphate isomerase: BWQ93_07410.
Step 3: D-Fructose 6-phosphate => D-Fructose 1,6-bisphosphate. Reaction R00756 or R05805. No gene is listed for this step.
Step 4: D-Fructose 1,6-bisphosphate <=> Glycerone phosphate + D-Glyceraldehyde 3-phosphate. Reaction R01068 (BWQ93_04970), as in step 5 of module M00165.
Step 5: Glycerone phosphate <=> D-Glyceraldehyde 3-phosphate. Reaction R01015 (BWQ93_07690), as in step 1 of module M00002.
Step 6: D-Glyceraldehyde 3-phosphate <=> 3-Phospho-D-glyceroyl phosphate. Reaction R01061 (BWQ93_04955), as in step 2 of module M00002.
Step 7: 3-Phospho-D-glyceroyl phosphate <=> 3-Phospho-D-glycerate. Reaction R01512 (BWQ93_04960), as in step 3 of module M00002.
Step 8: 3-Phospho-D-glycerate <=> 2-Phospho-D-glycerate. Reaction R01518 (gpmA), as in step 4 of module M00002.
Step 9: 2-Phospho-D-glycerate <=> Phosphoenolpyruvate. Reaction R00658 (BWQ93_04080, BWQ93_06760), as in step 5 of module M00002.
Step 10: Phosphoenolpyruvate => Pyruvate. Reaction R00200 (BWQ93_19490), as in step 6 of module M00002.

Reductive citrate cycle (Arnon-Buchanan cycle) (module M00173, partly present)
Step 1: Acetyl-CoA <=> Pyruvate. 2 Reduced ferredoxin + Acetyl-CoA + CO2 + 2 H+ <=> 2 Oxidized ferredoxin + Pyruvate + CoA (R01196, EC 1.2.7.11). Catalysed by 2-oxoglutarate/2-oxoacid ferredoxin oxidoreductase subunit alpha: BWQ93_06555; 2-oxoglutarate/2-oxoacid ferredoxin oxidoreductase subunit beta: BWQ93_06550.
Step 2: Pyruvate => Phosphoenolpyruvate. Reaction R00206 (BWQ93_01565), as in step 2 of module M00169.
Step 3: Phosphoenolpyruvate => Oxaloacetate. Orthophosphate + Oxaloacetate <=> H2O + Phosphoenolpyruvate + CO2 (R00345, EC 4.1.1.31). Catalysed by phosphoenolpyruvate carboxylase: BWQ93_14655.
Step 4: Oxaloacetate <=> (S)-Malate. Reaction R00342 (BWQ93_11265), as in step 10 of module M00009.
Step 5: (S)-Malate <=> Fumarate. Reaction R01082 (BWQ93_12955, BWQ93_14350), as in step 9 of module M00009.
Step 6: Fumarate <=> Succinate. Reaction R02164 (BWQ93_12520, BWQ93_11305, BWQ93_12530, BWQ93_12525), as in step 8 of module M00009.
Step 7: Succinate <=> Succinyl-CoA. Reaction R00405 (BWQ93_11250, BWQ93_12900), as in step 7 of module M00009.
Step 8: Succinyl-CoA <=> 2-Oxoglutarate. Reaction R01197 (BWQ93_06555, BWQ93_06550), as in the alternative to steps 4-5 of module M00009.
Step 9: 2-Oxoglutarate <=> Isocitrate. Reaction R00267 (BWQ93_10205), as in step 3 of module M00009.
Step 10: Isocitrate => cis-Aconitate. Reaction R01900 (BWQ93_18460), as in step 2 of module M00009.
Step 11: cis-Aconitate => Citrate. Reaction R01325 (BWQ93_18460), as in step 2 of module M00009.
Step 12: Citrate => (3S)-Citryl-CoA. Reaction R01322. No gene is listed for this step.
Step 13: (3S)-Citryl-CoA => Oxaloacetate + Acetyl-CoA. Reaction R00354. No gene is listed for this step.

Ethylmalonyl pathway (module M00373, partly present)
Step 1: Acetyl-CoA <=> Acetoacetyl-CoA. 2 Acetyl-CoA <=> CoA + Acetoacetyl-CoA (R00238, EC 2.3.1.16, 2.3.1.9). Catalysed by acetyl-CoA C-acetyltransferase: BWQ93_03765, BWQ93_07195, BWQ93_08500, BWQ93_08505, BWQ93_10835, BWQ93_10920, BWQ93_11480, BWQ93_14320, BWQ93_19065.
Step 2: Acetoacetyl-CoA <=> (R)-3-Hydroxybutanoyl-CoA. (R)-3-Hydroxybutanoyl-CoA + NADP+ <=> Acetoacetyl-CoA + NADPH + H+ (R01977, EC 1.1.1.36). Catalysed by acetoacetyl-CoA reductase: BWQ93_17925.
Step 3: (R)-3-Hydroxybutanoyl-CoA <=> Crotonoyl-CoA. Reaction R03027. No gene is listed for this step.
Step 4: Crotonoyl-CoA => (2S)-Ethylmalonyl-CoA. Reaction R09291. No gene is listed for this step.
Step 5: (2S)-Ethylmalonyl-CoA <=> (2R)-Ethylmalonyl-CoA (R09979, EC 5.1.99.1). Catalysed by methylmalonyl-CoA/ethylmalonyl-CoA epimerase: BWQ93_07370.
Step 6: (2R)-Ethylmalonyl-CoA => (2S)-Methylsuccinyl-CoA. Reaction R09292. No gene is listed for this step.
Step 7: (2S)-Methylsuccinyl-CoA => 2-Methylfumaryl-CoA. (2S)-Methylsuccinyl-CoA + Electron-transferring flavoprotein <=> 2-Methylfumaryl-CoA + Reduced electron-transferring flavoprotein (R09293, EC 1.3.8.12). Catalysed by (2S)-methylsuccinyl-CoA dehydrogenase: BWQ93_00925.
Step 8: 2-Methylfumaryl-CoA <=> L-erythro-3-Methylmalyl-CoA. Reaction R05076. No gene is listed for this step.
Step 9: L-erythro-3-Methylmalyl-CoA <=> Propanoyl-CoA + Glyoxylate. Reaction R00934. No gene is listed for this step.
Step 10: Glyoxylate <=> L-Malyl-CoA. Reaction R00473. No gene is listed for this step.
Step 11: L-Malyl-CoA => (S)-Malate. Reaction R10612 (BWQ93_11140), as in step 5 of module M00012.
Step 12: From the product of step 9: Propanoyl-CoA => (S)-Methylmalonyl-CoA. Reaction R01859 (BWQ93_07335, BWQ93_07380), as in step 1 of module M00741.
Step 13: (S)-Methylmalonyl-CoA => (R)-Methylmalonyl-CoA. Reaction R02765 (BWQ93_07370), as in step 2 of module M00741.
Step 14: (R)-Methylmalonyl-CoA => Succinyl-CoA. Reaction R00833 (BWQ93_07360), as in step 3 of module M00741.

Pentose phosphate pathway (Pentose phosphate cycle) (module M00004, partly present)
Step 1: beta-D-Glucose 6-phosphate => D-Glucono-1,5-lactone 6-phosphate. beta-D-Glucose 6-phosphate + NADP+ <=> D-Glucono-1,5-lactone 6-phosphate + NADPH + H+ (R02736, EC 1.1.1.363, 1.1.1.49). Catalysed by glucose-6-phosphate 1-dehydrogenase: BWQ93_19000. Alternatively: beta-D-Glucose 6-phosphate + NAD+ <=> D-Glucono-1,5-lactone 6-phosphate + NADH + H+ (R10907, EC 1.1.1.363). Catalysed by glucose-6-phosphate 1-dehydrogenase: BWQ93_19000.
Step 2: D-Glucono-1,5-lactone 6-phosphate => 6-Phospho-D-gluconate. Reaction R02035. No gene is listed for this step.
Step 3: 6-Phospho-D-gluconate => D-Ribulose 5-phosphate. Reaction R01528 or R10221. No gene is listed for this step.
Step 4: D-Ribulose 5-phosphate <=> D-Xylulose 5-phosphate. Reaction R01529 (BWQ93_18215), as in step 4 of module M00007.
Step 5: From the product of step 3: D-Ribulose 5-phosphate <=> D-Ribose 5-phosphate. Reaction R01056. No gene is listed for this step.
Step 6: D-Ribose 5-phosphate + D-Xylulose 5-phosphate <=> Sedoheptulose 7-phosphate + D-Glyceraldehyde 3-phosphate. Reaction R01641 (BWQ93_04950), as in step 3 of module M00007.
Step 7: Sedoheptulose 7-phosphate + D-Glyceraldehyde 3-phosphate <=> D-Erythrose 4-phosphate + D-Fructose 6-phosphate. Reaction R08575 (BWQ93_10910), as in step 2 of module M00007.
Step 8: D-Erythrose 4-phosphate + D-Xylulose 5-phosphate <=> D-Fructose 6-phosphate + D-Glyceraldehyde 3-phosphate. Reaction R01067 (BWQ93_04950), as in step 1 of module M00007.
Step 9: D-Fructose 6-phosphate <=> alpha-D-Glucose 6-phosphate. Reaction R13199 (BWQ93_07410), as in step 2 of module M00001.
Step 10: alpha-D-Glucose 6-phosphate <=> beta-D-Glucose 6-phosphate (R02739, EC 5.3.1.9). Catalysed by glucose-6-phosphate isomerase: BWQ93_07410.

Semi-phosphorylative Entner-Doudoroff pathway, gluconate => glycerate-3P (module M00308, partly present)
Step 1: D-Gluconic acid => 2-Dehydro-3-deoxy-D-gluconate. Reaction R01538. No gene is listed for this step.
Step 2: 2-Dehydro-3-deoxy-D-gluconate => 2-Dehydro-3-deoxy-6-phospho-D-gluconate. ATP + 2-Dehydro-3-deoxy-D-gluconate <=> ADP + 2-Dehydro-3-deoxy-6-phospho-D-gluconate (R01541, EC 2.7.1.45). Catalysed by 2-dehydro-3-deoxygluconokinase: BWQ93_09275, BWQ93_09860.
Step 3: 2-Dehydro-3-deoxy-6-phospho-D-gluconate <=> D-Glyceraldehyde 3-phosphate + Pyruvate (R05605, EC 4.1.2.14). Catalysed by 2-dehydro-3-deoxyphosphogluconate aldolase / (4S)-4-hydroxy-2-oxoglutarate aldolase: BWQ93_19010.
Step 4: D-Glyceraldehyde 3-phosphate <=> 3-Phospho-D-glyceroyl phosphate. Reaction R01061 (BWQ93_04955), as in step 2 of module M00002.
Step 5: 3-Phospho-D-glyceroyl phosphate <=> 3-Phospho-D-glycerate. Reaction R01512 (BWQ93_04960), as in step 3 of module M00002.

Further reactions
  Acetyl-CoA => Malonyl-CoA. ATP + Acetyl-CoA + HCO3- <=> ADP + Orthophosphate + Malonyl-CoA (R00742, EC 6.4.1.2). Catalysed by acetyl-CoA carboxylase, biotin carboxylase subunit: BWQ93_08840; acetyl-CoA carboxylase carboxyl transferase subunit alpha: BWQ93_10810; acetyl-CoA carboxylase carboxyl transferase subunit beta: BWQ93_06405; acetyl-CoA carboxylase biotin carboxyl carrier protein: BWQ93_08845.
  2-Methylfumaryl-CoA <=> 3-Methylfumaryl-CoA (R09283, EC 5.4.1.3). Catalysed by 2-methylfumaryl-CoA isomerase: BWQ93_19060.
  3-Methylfumaryl-CoA => (3S)-Citramalyl-CoA. 3-Methylfumaryl-CoA + H2O <=> (3S)-Citramalyl-CoA (R09282, EC 4.2.1.153). Catalysed by 3-methylfumaryl-CoA hydratase: BWQ93_19320.
  4-Hydroxybutyryl-CoA <=> Crotonoyl-CoA. 4-Hydroxybutyryl-CoA <=> Crotonoyl-CoA + H2O (R10782, EC 4.2.1.120). Catalysed by 4-hydroxybutyryl-CoA dehydratase / vinylacetyl-CoA-Delta-isomerase: BWQ93_08330.
  (S)-3-Hydroxybutanoyl-CoA <=> Acetoacetyl-CoA. (S)-3-Hydroxybutanoyl-CoA + NAD+ <=> Acetoacetyl-CoA + NADH + H+ (R01975, EC 1.1.1.35). Catalysed by 3-hydroxyacyl-CoA dehydrogenase: BWQ93_14725.
  Hydrogen peroxide => Oxygen. 2 Hydrogen peroxide <=> Oxygen + 2 H2O (R00009, EC 1.11.1.6). Catalysed by catalase: BWQ93_17060.
  Glycine => L-Serine. 5,10-Methylenetetrahydrofolate + Glycine + H2O <=> Tetrahydrofolate + L-Serine (R00945, EC 2.1.2.1). Catalysed by glycine hydroxymethyltransferase: glyA (BWQ93_03940).
  Acetate => Acetyl-CoA. ATP + Acetate + CoA <=> AMP + Diphosphate + Acetyl-CoA (R00235, EC 6.2.1.1). Catalysed by acetyl-CoA synthetase: BWQ93_10930.
  10-Formyltetrahydrofolate => 5,10-Methenyltetrahydrofolate. 5,10-Methenyltetrahydrofolate + H2O <=> 10-Formyltetrahydrofolate + H+ (R01655, EC 3.5.4.9). Catalysed by methylenetetrahydrofolate dehydrogenase (NADP+) / methenyltetrahydrofolate cyclohydrolase: BWQ93_14570.
  5,10-Methenyltetrahydrofolate => 5,10-Methylenetetrahydrofolate. 5,10-Methylenetetrahydrofolate + NADP+ <=> 5,10-Methenyltetrahydrofolate + NADPH (R01220, EC 1.5.1.5). Catalysed by methylenetetrahydrofolate dehydrogenase (NADP+) / methenyltetrahydrofolate cyclohydrolase: BWQ93_14570.
  5,10-Methylenetetrahydrofolate => 5-Methyltetrahydrofolate. 5-Methyltetrahydrofolate + NAD+ <=> 5,10-Methylenetetrahydrofolate + NADH + H+ (R07168, EC 1.5.1.54). Catalysed by methylenetetrahydrofolate reductase (NADH): BWQ93_12010.
  3-Oxopropanoate => Acetyl-CoA. 3-Oxopropanoate + CoA + NAD+ <=> Acetyl-CoA + CO2 + NADH + H+ (R00705, EC 1.2.1.18, 1.2.1.27). Catalysed by malonate-semialdehyde dehydrogenase (acetylating) / methylmalonate-semialdehyde dehydrogenase: BWQ93_14780.
  3-Oxopropanoate => Acetyl-CoA. 3-Oxopropanoate + CoA + NADP+ <=> Acetyl-CoA + CO2 + NADPH + H+ (R00706, EC 1.2.1.18). Catalysed by malonate-semialdehyde dehydrogenase (acetylating) / methylmalonate-semialdehyde dehydrogenase: BWQ93_14780.
  6-Phospho-D-gluconate => 2-Dehydro-3-deoxy-6-phospho-D-gluconate. 6-Phospho-D-gluconate <=> 2-Dehydro-3-deoxy-6-phospho-D-gluconate + H2O (R02036, EC 4.2.1.12). Catalysed by phosphogluconate dehydratase: BWQ93_19005.
  Oxaloacetate => Phosphoenolpyruvate. ATP + Oxaloacetate <=> ADP + Phosphoenolpyruvate + CO2 (R00341, EC 4.1.1.49). Catalysed by phosphoenolpyruvate carboxykinase (ATP): BWQ93_13490.
  L-Serine => O-Acetyl-L-serine. L-Serine + Acetyl-CoA <=> O-Acetyl-L-serine + CoA (R00586, EC 2.3.1.30). Catalysed by serine O-acetyltransferase: BWQ93_04130, BWQ93_14895.
  D-Ribose 5-phosphate <=> 5-Phospho-alpha-D-ribose 1-diphosphate. ATP + D-Ribose 5-phosphate <=> AMP + 5-Phospho-alpha-D-ribose 1-diphosphate (R01049, EC 2.7.6.1). Catalysed by ribose-phosphate pyrophosphokinase: BWQ93_16285.
  (Z)-But-2-ene-1,2,3-tricarboxylate <=> (2S,3R)-3-Hydroxybutane-1,2,3-tricarboxylate. (2S,3R)-3-Hydroxybutane-1,2,3-tricarboxylate <=> (Z)-But-2-ene-1,2,3-tricarboxylate + H2O (R04425, EC 4.2.1.99). Catalysed by aconitate hydratase A / 2-methylisocitrate dehydratase: BWQ93_18460.
  Pyruvate => Acetyl-CoA. Pyruvate + CoA + NAD+ <=> Acetyl-CoA + CO2 + NADH + H+ (R00209, EC 1.2.1.104). Catalysed by pyruvate dehydrogenase E1 component subunit alpha: BWQ93_04100; pyruvate dehydrogenase E1 component subunit beta: BWQ93_04105; dihydrolipoyl dehydrogenase: BWQ93_07245, BWQ93_11230; pyruvate dehydrogenase E2 component (dihydrolipoyllysine-residue acetyltransferase): BWQ93_07255.
  (S)-3-Hydroxybutanoyl-CoA <=> Acetoacetyl-CoA. (S)-3-Hydroxybutanoyl-CoA + NADP+ <=> Acetoacetyl-CoA + NADPH + H+ (R01976, EC 1.1.1.157). Catalysed by 3-hydroxybutyryl-CoA dehydrogenase: BWQ93_14615.
  2-Oxoglutarate => Succinyl-CoA. 2-Oxoglutarate + CoA + NAD+ <=> Succinyl-CoA + CO2 + NADH + H+ (R08549, EC 1.2.1.105). Catalysed by 2-oxoglutarate dehydrogenase E1 component: BWQ93_11245; dihydrolipoyl dehydrogenase: BWQ93_07245, BWQ93_11230; 2-oxoglutarate dehydrogenase E2 component (dihydrolipoamide succinyltransferase): BWQ93_11240.
  alpha-D-Glucose 6-phosphate <=> beta-D-Fructose 6-phosphate (R02740, EC 5.3.1.9). Catalysed by glucose-6-phosphate isomerase: BWQ93_07410.
  L-Serine => Ammonia + Pyruvate. L-Serine <=> Pyruvate + Ammonia (R00220, EC 4.3.1.17, 4.3.1.19). Catalysed by L-serine dehydratase: BWQ93_12175; threonine dehydratase: BWQ93_07510, BWQ93_11710.
  Formaldehyde => Formate. S-Formylglutathione + H2O <=> Formate + Glutathione (R00527, EC 3.1.2.12). Catalysed by S-formylglutathione hydrolase: BWQ93_12140.
  Formaldehyde => Formate. S-(Hydroxymethyl)glutathione + NAD+ <=> S-Formylglutathione + NADH + H+ (R06983, EC 1.1.1.284). Catalysed by S-(hydroxymethyl)glutathione dehydrogenase / alcohol dehydrogenase: BWQ93_12165, BWQ93_14695.
  D-Glucono-1,5-lactone => D-Gluconic acid. D-Glucono-1,5-lactone + H2O <=> D-Gluconic acid (R01519, EC 3.1.1.17). Catalysed by gluconolactonase: BWQ93_07075, BWQ93_12405.

Modules complete in this genome
  Serine biosynthesis, glycerate-3P => serine (M00020)
  Cysteine biosynthesis, serine => cysteine (M00021)
  Citrate cycle, first carbon oxidation, oxaloacetate => 2-oxoglutarate (M00010)
  Citrate cycle, second carbon oxidation, 2-oxoglutarate => oxaloacetate (M00011)
  Glyoxylate cycle (M00012)
  Glycolysis, core module involving three-carbon compounds (M00002)
  PRPP biosynthesis, ribose-5P => PRPP (M00005)
  Pentose phosphate pathway, non-oxidative phase, fructose-6P => ribose-5P (M00007)
  Citrate cycle (TCA cycle, Krebs cycle) (M00009)
  Propanoyl-CoA metabolism, propanoyl-CoA => succinyl-CoA (M00741)
  Glycine cleavage system (M00621)
  CAM (Crassulacean acid metabolism), dark (M00168)
  Pyruvate oxidation, pyruvate => acetyl-CoA (M00307)
  CAM (Crassulacean acid metabolism), light (M00169)
